Ubiquinone and other terpenoid-quinone biosynthesis in Ligilactobacillus salivarius
Subsystem of Lactobacillus salivarius strain 778_LSAL (Tjmoutinho/Lactobacillus), a genome-scale metabolic model of Ligilactobacillus salivarius. It holds 12 reactions and 6 genes.
The model file names no subsystems; reactions are grouped by the subsystem or pathway that their identifiers have in BiGG, VMH, KEGG or MetaCyc, so a group may be only a fragment of its pathway.

1. L-Tyrosine:2-oxoglutarate aminotransferase (rxn00527_c), EC 2.6.1.1, 2.6.1.5, 2.6.1.57
   2-Oxoglutarate + L-Tyrosine <-> L-Glutamate + p-hydroxyphenylpyruvate  (cytosol)
   Genes: (1624_._28_._peg_._172 or 1624_._28_._peg_._699 or 1624_._28_._peg_._851) or 1624_._28_._peg_._104

2. O-Succinylbenzoate:CoA ligase (AMP-forming) (rxn02831_c), EC 6.2.1.26
   ATP + CoA + Succinylbenzoate <-> PPi + AMP + H+ + Succinylbenzoyl-CoA  (cytosol)
   Genes: 1624_._28_._peg_._1086

3. 4-(2-carboxyphenyl)-4-oxobutanoyl-CoA dehydratase (cyclizing) (rxn05024_c), EC 4.1.3.36
   H+ + Succinylbenzoyl-CoA -> H2O + 1,4-Dihydroxy-2-naphthoyl-CoA  (cytosol)
   Genes: 1624_._28_._peg_._1087

4. Chorismate hydroxymutase (rxn01258_c), EC 5.4.4.2, 5.4.99.6
   Isochorismate -> Chorismate  (cytosol)

5. chorismate pyruvate-lyase (4-hydroxybenzoate-forming) (rxn00966_c), EC 4.1.3.40
   Chorismate -> Pyruvate + 4-Hydroxybenzoate  (cytosol)

6. all-trans-octaprenyl-diphosphate:4-hydroxybenzoate 3-octaprenyltransferase (rxn03893_c), EC 2.5.1.-, 2.5.1.39
   4-Hydroxybenzoate + Farnesylfarnesylgeraniol -> PPi + H+ + 3-Octaprenyl-4-hydroxybenzoate  (cytosol)

7. 3-octaprenyl-4-hydroxybenzoate carboxy-lyase (rxn03393_c), EC 4.1.1.-
   H+ + 3-Octaprenyl-4-hydroxybenzoate -> CO2 + 2-Octaprenylphenol  (cytosol)

8. S-adenosyl-L-methionine:3-(all-trans-octaprenyl)benzene-1,2-diol 2-O-methyltransferase (rxn03395_c), EC 2.1.1.222
   S-Adenosyl-L-methionine + 2-Octaprenyl-6-hydroxyphenol -> S-Adenosyl-homocysteine + H+ + 2-Octaprenyl-6-methoxyphenol  (cytosol)

9. (1R,6R)-6-hydroxy-2-succinylcyclohexa-2,4-diene-1-carboxylate hydrolyase (2-succinylbenzoate-forming) (rxn02832_c), EC 4.2.1.113
   H2O + Succinylbenzoate -> SHCHC  (cytosol)

10. rxn03397_c, EC 2.1.1.201
   S-Adenosyl-L-methionine + 2-Octaprenyl-6-methoxy-1,4-benzoquinone -> S-Adenosyl-homocysteine + H+ + 2-Octaprenyl-3-methyl-6-methoxy-1,4-benzoquinone  (cytosol)

11. 2-Octaprenyl-3-methyl-6-methoxy-1,4-benzoquinone ,NADPH2:oxygen oxidoreductase (rxn04139_c), EC 1.14.13.-
   NADPH + O2 + H+ + 2-Octaprenyl-3-methyl-6-methoxy-1,4-benzoquinone -> H2O + NADP + 2-Octaprenyl-3-methyl-5-hydroxy-6-methoxy-1,4-benzoquinone  (cytosol)

12. 3-demethylubiquinone-9 3-o-methyltransferase (rxn11946_c), EC 2.1.1.64
   S-Adenosyl-L-methionine + 2-Octaprenyl-3-methyl-5-hydroxy-6-methoxy-1,4-benzoquinone -> S-Adenosyl-homocysteine + H+ + Ubiquinone-8  (cytosol)

Genes: 1624_._28_._peg_._172, 1624_._28_._peg_._699, 1624_._28_._peg_._851, 1624_._28_._peg_._104, 1624_._28_._peg_._1087, 1624_._28_._peg_._1086